One subsystem of Pichia pastoris (Schwebus/DTU_Biobuilders_2021), a genome-scale metabolic model of Komagataella pastoris: 13 reactions and 8 genes.

1. 5,10-methylenetetrahydrofolate:NAD+ oxidoreductase
   NAD+_C21H28N7O14P2 + 5,10-Methylenetetrahydrofolate_C20H23N7O6 <=> NADH_C21H29N7O14P2 + 5,10-Methenyltetrahydrofolate_C20H22N7O6  (cytosol)
   Genes: PAS_chr1-3_0220

2. 5,10-methylenetetrahydrofolate:NAD+ oxidoreductase
   NADP+_C21H29N7O17P3 + 5,10-Methylenetetrahydrofolate_C20H23N7O6 <=> NADPH_C21H30N7O17P3 + 5,10-Methenyltetrahydrofolate_C20H22N7O6  (cytosol)
   Genes: PAS_chr1-3_0220

3. S-Aminomethyldihydrolipoylprotein:(6S)-tetrahydrofolate
   H2O_H2O + 5,10-Methenyltetrahydrofolate_C20H22N7O6 => 5-Formyltetrahydrofolate_C20H23N7O7  (cytosol)

4. 5-Formyltetrahydrofolate cyclo-ligase (ADP-forming)
   ATP_C10H16N5O13P3 + H+_H + 5-Formyltetrahydrofolate_C20H23N7O7 => ADP_C10H15N5O10P2 + Orthophosphate_H3PO4 + 5,10-Methenyltetrahydrofolate_C20H22N7O6  (cytosol)

5. 5-methyltetrahydrofolate:NADP+ oxidoreductase
   H+_H + NADPH_C21H30N7O17P3 + 5,10-Methylenetetrahydrofolate_C20H23N7O6 => NADP+_C21H29N7O17P3 + 5-Methyltetrahydrofolate_C20H25N7O6  (cytosol)
   Genes: PAS_chr2-2_0145 or PAS_chr2-2_0182

6. 10-formyltetrahydrofolate:NADP+ oxidoreductase
   H2O_H2O + NADP+_C21H29N7O17P3 + 10-Formyltetrahydrofolate_C20H23N7O7 => H+_H + CO2_CO2 + NADPH_C21H30N7O17P3 + Tetrahydrofolate_C19H23N7O6  (cytosol)

7. 5,10-Methylenetetrahydrofolate:glycine hydroxymethyltransferase
   H2O_H2O + Glycine_C2H5NO2 + 5,10-Methylenetetrahydrofolate_C20H23N7O6 <=> L-Serine_C3H7NO3 + Tetrahydrofolate_C19H23N7O6  (cytosol)
   Genes: PAS_chr4_0415

8. Formate:tetrahydrofolate ligase (ADP-forming)
   ATP_C10H16N5O13P3 + Formate_CH2O2 + Tetrahydrofolate_C19H23N7O6 => ADP_C10H15N5O10P2 + Orthophosphate_H3PO4 + 10-Formyltetrahydrofolate_C20H23N7O7  (cytosol)
   Genes: PAS_chr1-4_0632

9. 5,10-methylenetetrahydrofolate:NAD+ oxidoreductase
   NADP+_C21H29N7O17P3 + 5,10-Methylenetetrahydrofolate_C20H23N7O6 <=> NADPH_C21H30N7O17P3 + 5,10-Methenyltetrahydrofolate_C20H22N7O6  (mitochondrion)
   Genes: PAS_chr1-3_0220

10. S-Aminomethyldihydrolipoylprotein:(6S)-tetrahydrofolate
   H2O_H2O + 5,10-Methenyltetrahydrofolate_C20H22N7O6 => 5-Formyltetrahydrofolate_C20H23N7O7  (mitochondrion)
   Genes: PAS_chr2-2_0492

11. 5-Formyltetrahydrofolate cyclo-ligase (ADP-forming)
   H+_H + ATP_C10H16N5O13P3 + 5-Formyltetrahydrofolate_C20H23N7O7 => ADP_C10H15N5O10P2 + Orthophosphate_H3PO4 + 5,10-Methenyltetrahydrofolate_C20H22N7O6  (mitochondrion)
   Genes: PAS_chr4_0247

12. 10-formyltetrahydrofolate:NADP+ oxidoreductase
   H2O_H2O + NADP+_C21H29N7O17P3 + 10-Formyltetrahydrofolate_C20H23N7O7 => H+_H + CO2_CO2 + NADPH_C21H30N7O17P3 + Tetrahydrofolate_C19H23N7O6  (mitochondrion)

13. 5,10-Methylenetetrahydrofolate:glycine hydroxymethyltransferase
   H2O_H2O + Glycine_C2H5NO2 + 5,10-Methylenetetrahydrofolate_C20H23N7O6 <=> Tetrahydrofolate_C19H23N7O6 + L-Serine_C3H7NO3  (mitochondrion)
   Genes: PAS_chr4_0587

Subsystem: One carbon pool by folate